Path2Models BMID000000142706: One carbon pool by folate
Organism: Lactococcus lactis subsp. lactis (strain CV56)
23 reactions and 11 genes.
The model assigns no subsystems; reactions are grouped by the KEGG pathway of their KEGG reaction, so a group may be only a fragment of its pathway. Arrows are two-way because the pipeline did not curate directions.

1. 5,10-Methylenetetrahydrofolate:dUMP C-methyltransferase (MNXR5095_i), EC 2.1.1.45
   (6R)-5,10-methylenetetrahydrofolate + dUMP <=> dTMP + dihydrofolate(2-)  (intracellular)
   Genes: CVCAS_1447

2. 5,6,7,8-tetrahydrofolate:NAD+ oxidoreductase (MNXR14705_i), EC 1.5.1.3
   H(+) + NADH(2-) + dihydrofolate(2-) <=> (6S)-5,6,7,8-tetrahydrofolate + NAD(+)  (intracellular)
   Genes: CVCAS_1121

3. dihydrofolate:NAD+ oxidoreductase (MNXR14999_i), EC 1.5.1.3
   H(+) + NADH(2-) + folate <=> dihydrofolate(2-) + NAD(+)  (intracellular)
   Genes: CVCAS_1121

4. 5,6,7,8-tetrahydrofolate:NADP+ oxidoreductase (MNXR1561_i), EC 1.5.1.3
   H(+) + dihydrofolate(2-) + NADPH <=> NADP(+) + (6S)-5,6,7,8-tetrahydrofolate  (intracellular)
   Genes: CVCAS_1121

5. dihydrofolate:NADP+ oxidoreductase (MNXR2269_i), EC 1.5.1.3
   H(+) + NADPH + folate <=> dihydrofolate(2-) + NADP(+)  (intracellular)
   Genes: CVCAS_1121

6. 5-methyltetrahydrofolate:NADP+ oxidoreductase (MNXR3645_i), EC 1.5.1.20, 1.7.99.5
   H(+) + (6R)-5,10-methylenetetrahydrofolate + NADPH <=> 5-methyltetrahydrofolate(2-) + NADP(+)  (intracellular)
   Genes: CVCAS_1220

7. 5-methyltetrahydrofolate:NAD+ oxidoreductase (MNXR3644_i), EC 1.5.1.20
   H(+) + NADH(2-) + (6R)-5,10-methylenetetrahydrofolate <=> 5-methyltetrahydrofolate(2-) + NAD(+)  (intracellular)
   Genes: CVCAS_1220

8. 5-Methyltetrahydrofolate:L-homocysteine S-methyltransferase (MNXR3495_i), EC 2.1.1.13, 2.1.1.14
   L-methionine zwitterion + (6S)-5,6,7,8-tetrahydrofolate <=> homocysteine zwitterion + 5-methyltetrahydrofolate(2-)  (intracellular)
   Genes: CVCAS_1221

9. 5-methyltetrahydrofolate:ferredoxin oxidoreductase (MNXR8683_i), EC 1.5.7.1
   2 H(+) + 2 reduced ferredoxin + (6R)-5,10-methylenetetrahydrofolate <=> 2 oxidized ferredoxin + 5-methyltetrahydrofolate(2-)  (intracellular)
   Genes: CVCAS_1220

10. 5,6,7,8-tetrahydrofolate:NAD+ oxidoreductase (MNXR14706_i), EC 1.5.1.3
   2 H(+) + 2 NADH(2-) + folate <=> (6S)-5,6,7,8-tetrahydrofolate + 2 NAD(+)  (intracellular)
   Genes: CVCAS_1121

11. 5,10-methylenetetrahydrofolate:NAD+ oxidoreductase (MNXR3643_i), EC 1.5.1.15, 1.5.1.5
   (6R)-5,10-methylenetetrahydrofolate + NAD(+) <=> NADH(2-) + (6R)-5,10-methenyltetrahydrofolate  (intracellular)
   Genes: CVCAS_0814

12. R04326 (MNXR15637_i), EC 2.1.2.2
   H2O + N(1)-(5-phospho-D-ribosyl)glycinamide(1-) + (6R)-5,10-methenyltetrahydrofolate <=> 2 H(+) + N(2)-formyl-N(1)-(5-phospho-D-ribosyl)glycinamide(2-) + (6S)-5,6,7,8-tetrahydrofolate  (intracellular)
   Genes: CVCAS_1429

13. 10-Formyltetrahydrofolate:5'-phosphoribosylglycinamide formyltransferase (MNXR2551_i), EC 2.1.2.2
   H(+) + N(2)-formyl-N(1)-(5-phospho-D-ribosyl)glycinamide(2-) + (6S)-5,6,7,8-tetrahydrofolate <=> 10-formyltetrahydrofolate(2-) + N(1)-(5-phospho-D-ribosyl)glycinamide(1-)  (intracellular)
   Genes: CVCAS_1429 or CVCAS_0899 or CVCAS_1423

14. 10-Formyltetrahydrofolate:5'-phosphoribosyl-5-amino-4-imidazolecarboxamide formyltransferase (MNXR588_i), EC 2.1.2.3
   10-formyltetrahydrofolate(2-) + 5-amino-1-(5-phospho-D-ribosyl)imidazole-4-carboxamide(2-) <=> 5-formamido-1-(5-phospho-D-ribosyl)imidazole-4-carboxamide(2-) + (6S)-5,6,7,8-tetrahydrofolate  (intracellular)
   Genes: CVCAS_1423 or CVCAS_0899 or CVCAS_1429

15. 5,10-Methylenetetrahydrofolate:glycine hydroxymethyltransferase (MNXR2619_i), EC 2.1.2.1
   (6R)-5,10-methylenetetrahydrofolate + H2O + glycine <=> L-serine + (6S)-5,6,7,8-tetrahydrofolate  (intracellular)
   Genes: CVCAS_0511

16. 10-Formyltetrahydrofolate:L-methionyl-tRNA N-formyltransferase (MNXR55425_i), EC 2.1.2.9
   (6S)-5,6,7,8-tetrahydrofolate + N-formylmethionyl-tRNA(fMet) <=> 10-formyltetrahydrofolate(2-) + Met-tRNA(Met)  (intracellular)
   Genes: CVCAS_1892

17. 5,10-Methenyltetrahydrofolate 5-hydrolase (decyclizing) (MNXR3641_i), EC 3.5.4.9, 6.3.4.3
   H2O + (6R)-5,10-methenyltetrahydrofolate <=> H(+) + 10-formyltetrahydrofolate(2-)  (intracellular)
   Genes: CVCAS_0814

18. Formate:tetrahydrofolate ligase (ADP-forming) (MNXR2319_i), EC 3.5.4.9, 6.3.4.3
   ATP + formate + (6S)-5,6,7,8-tetrahydrofolate <=> 10-formyltetrahydrofolate(2-) + ADP + phosphate  (intracellular)
   Genes: CVCAS_0899 or CVCAS_1423 or CVCAS_1429

19. 5,6,7,8-tetrahydrofolate:NADP+ oxidoreductase (MNXR14707_i), EC 1.5.1.3
   2 H(+) + 2 NADPH + folate <=> 2 NADP(+) + (6S)-5,6,7,8-tetrahydrofolate  (intracellular)
   Genes: CVCAS_1121

20. 5,10-methylenetetrahydrofolate:NADP+ oxidoreductase (MNXR3642_i), EC 1.5.1.5
   (6R)-5,10-methylenetetrahydrofolate + NADP(+) <=> (6R)-5,10-methenyltetrahydrofolate + NADPH  (intracellular)
   Genes: CVCAS_0814

21. 5-Formyltetrahydrofolate cyclo-ligase (ADP-forming) (MNXR55443_i), EC 6.3.3.2
   H(+) + ATP + 5-Formyltetrahydrofolate <=> H(+) + (6R)-5,10-methenyltetrahydrofolate + ADP + phosphate  (intracellular)
   Genes: CVCAS_0147

22. 5,10-Methylenetetrahydrofolate:D-alanine 2-hydroxymethyltransferase (MNXR14750_i), EC 2.1.2.7
   D-alanine zwitterion + (6R)-5,10-methylenetetrahydrofolate + H2O <=> 2-methylserine zwitterion + (6S)-5,6,7,8-tetrahydrofolate  (intracellular)
   Genes: CVCAS_0511

23. S-aminomethyldihydrolipoylprotein:(6S)-tetrahydrofolate aminomethyltransferase (ammonia-forming) (MNXR55550_i), EC 2.1.2.10
   NH4(+) + dihydrolipoylprotein + (6R)-5,10-methylenetetrahydrofolate <=> (6S)-5,6,7,8-tetrahydrofolate + S(8)-aminomethyldihydrolipoylprotein  (intracellular)
   Genes: CVCAS_0511

Genes: CVCAS_1429, CVCAS_0899, CVCAS_1423, CVCAS_1447, CVCAS_0511, CVCAS_1121, CVCAS_1220, CVCAS_0814, CVCAS_0147, CVCAS_1892, CVCAS_1221